24_shewanella_putrefaciens_gca_900636855 (hariszaf/metabolic_toy_model): Biotin metabolism
Organism: an organism or community that the file does not name
7 reactions and 5 genes.
The model file names no subsystems; reactions are grouped by the subsystem or pathway that their identifiers have in BiGG, VMH, KEGG or MetaCyc, so a group may be only a fragment of its pathway.

1. Biotin:CoA ligase (AMP-forming), EC 6.2.1.11, 6.3.4.10, 6.3.4.11
   ATP + BIOT => PPi + Biotinyl-5-AMP  (cytosol)
   Genes: ENSB:lwQGCaPUb0JdVUH

2. Biotinyl-5'-AMP:apo-[carboxylase] ligase (AMP-forming), EC 6.3.4.10, 6.3.4.11, 6.3.4.15
   Biotinyl-5-AMP + Apo-[carboxylase] <=> AMP + H+ + Holo-[carboxylase]  (cytosol)
   Genes: ENSB:lwQGCaPUb0JdVUH

3. 6-Carboxyhexanoyl-CoA:L-alanine C-carboxyhexanoyltransferase (decarboxylating), EC 2.3.1.47
   L-Alanine + H+ + Pimeloyl-CoA => CoA + CO2 + 8-Amino-7-oxononanoate  (cytosol)
   Genes: ENSB:c_9GGlZcTvFG3cV

4. S-Adenosyl-L-methionine:8-amino-7-oxononanoate aminotransferase, EC 2.6.1.62
   S-Adenosyl-L-methionine + 8-Amino-7-oxononanoate <=> 7-8-Diaminononanoate + S-Adenosyl-4-methylthio-2-oxobutanoate  (cytosol)
   Genes: ENSB:LHhOwgJf5_p6QO_

5. 7,8-Diaminononanoate:carbon-dioxide cyclo-ligase, EC 6.3.3.3
   ATP + CO2 + 7-8-Diaminononanoate => ADP + Phosphate + 3 H+ + Dethiobiotin  (cytosol)
   Genes: ENSB:WTYr76CPll7U8OL

6. pimelyl-[acyl-carrier protein] methyl ester hydrolase, EC 3.1.1.85
   H2O + O-[S-(6-methoxycarbonylhexanoyl)pantetheine-4'-phosphoryl]-L-serine(1-) residue <=> Methanol + 7-Hydroxy-7-oxoheptanoyl-[acyl-carrier protein]  (cytosol)
   Genes: ENSB:NadQnc4dsaSaCm3

7. RXN-11484, EC 2.3.1.47
   L-Alanine + H+ + 7-Hydroxy-7-oxoheptanoyl-[acyl-carrier protein] => CO2 + 8-Amino-7-oxononanoate + ACP  (cytosol)
   Genes: ENSB:c_9GGlZcTvFG3cV

Genes: ENSB:lwQGCaPUb0JdVUH, ENSB:LHhOwgJf5_p6QO_, ENSB:WTYr76CPll7U8OL, ENSB:c_9GGlZcTvFG3cV, ENSB:NadQnc4dsaSaCm3